Vitamin A metabolism in Escherichia coli F11
Subsystem of AGORA2 Escherichia coli F11, a genome-scale metabolic model of Escherichia coli F11, version 2.01. It holds 4 reactions and 17 genes.

1. Retinol Dehydrogenase (All-Trans) (RDH1), EC 1.1.1.1, 1.1.1.105
   NAD+ + All-trans-Retinol ⇌ H+ + NADH + All-trans-Retinal  (cytosol)
   Genes: WP_001298045.1 or ECF11_RS05585 or ECF11_RS21515 or ECF11_RS02960 or ECF11_RS15525 or WP_001288714.1 or WP_000234744.1 or ECF11_RS04580 or WP_000645215.1 or WP_001058802.1 or ECF11_RS19275 or WP_000737379.1 or ECF11_RS21115

2. Retinol Isomerase (11-Cis) (RETI1), EC 5.2.1.7
   All-trans-Retinol ⇌ 11-cis-retinol  (cytosol)
   Genes: WP_001216325.1

3. Long-Chain-Alcohol O-Fatty-Acyltransferase (HMR_6671), EC 2.3.1.75, 2.3.1.76, 2.3.1.135
   Palmitoyl-CoA (n-C16:0CoA) + 11-cis-retinol ⇌ 11-Cis-Retinyl-Palmitate + CoA  (cytosol)
   Genes: WP_000086708.1 or WP_000583009.1 or ECF11_RS01855

4. Acyl-CoA:retinol O-acyltransferase (RTNLAT)
   Acyl coenzyme A + All-trans-Retinol ⇌ Retinyl Ester + CoA + H+  (cytosol)
   Genes: ECF11_RS01855 or WP_000086708.1 or WP_000583009.1

Genes: WP_000086708.1, WP_000583009.1, ECF11_RS01855, WP_001298045.1, ECF11_RS05585, ECF11_RS21515, ECF11_RS02960, ECF11_RS15525, WP_001288714.1, WP_000234744.1, ECF11_RS04580, WP_000645215.1, WP_001058802.1, ECF11_RS19275, WP_000737379.1, ECF11_RS21115, WP_001216325.1